Lactobacillus salivarius strain CCuG38008 (Tjmoutinho/Lactobacillus): Glycerophospholipid metabolism
Organism: Ligilactobacillus salivarius
10 reactions and 9 genes.
The model file names no subsystems; reactions are grouped by the subsystem or pathway that their identifiers have in BiGG, VMH, KEGG or MetaCyc, so a group may be only a fragment of its pathway.

1. sn-Glycero-3-phosphocholine glycerophosphohydrolase (rxn00758_c), EC 3.1.4.2, 3.1.4.46
   H2O + Glycerophosphocholine => H+ + Glycerol-3-phosphate + Choline  (cytosol)
   Genes: 1624__SBML_DOTASBML_DOT__peg_._1351 or 1624__SBML_DOTASBML_DOT__peg_._1442

2. sn-Glycerol-3-phosphate:NADP+ 2-oxidoreductase (rxn00612_c), EC 1.1.1.94
   NADP + Glycerol-3-phosphate <=> NADPH + H+ + Glycerone-phosphate  (cytosol)
   Genes: 1624__SBML_DOTASBML_DOT__peg_._132 or 1624__SBML_DOTASBML_DOT__peg_._132

3. sn-Glycerol-3-phosphate:NAD+ 2-oxidoreductase (rxn00611_c), EC 1.1.1.8, 1.1.1.94
   NAD + Glycerol-3-phosphate <=> NADH + H+ + Glycerone-phosphate  (cytosol)
   Genes: 1624__SBML_DOTASBML_DOT__peg_._132 or 1624__SBML_DOTASBML_DOT__peg_._132

4. Acyl-CoA:glycerone-phosphate O-acyltransferase (rxn05919_c), EC 2.3.1.42
   Glycerone-phosphate + Acyl-CoA <=> CoA + Acylglycerone phosphate  (cytosol)
   Genes: 1624__SBML_DOTASBML_DOT__peg_._1449 or 1624__SBML_DOTASBML_DOT__peg_._1457

5. sn-Glycerol-3-phosphate:(acceptor) 2-oxidoreductase (rxn00616_c), EC 1.1.5.3, 1.1.99.5
   FAD + H+ + Glycerol-3-phosphate <=> Glycerone-phosphate + FADH2  (cytosol)
   Genes: 1624__SBML_DOTASBML_DOT__peg_._1858

6. sn-Glycero-3-phosphoethanolamine glycerophosphohydrolase (rxn01073_c), EC 3.1.4.2, 3.1.4.46
   H2O + Glycerophosphoethanolamine <=> H+ + Glycerol-3-phosphate + Aminoethanol  (cytosol)
   Genes: 1624__SBML_DOTASBML_DOT__peg_._1351 or 1624__SBML_DOTASBML_DOT__peg_._1442

7. CTP:sn-glycerol-3-phosphate cytidylyltransferase (rxn00621_c), EC 2.7.7.39
   CTP + Glycerol-3-phosphate => PPi + CDPglycerol  (cytosol)

8. ethanolamine ammonia-lyase (acetaldehyde-forming) (rxn00539_c), EC 4.3.1.7
   Aminoethanol <=> NH3 + Acetaldehyde  (cytosol)
   Genes: 1624__SBML_DOTASBML_DOT__peg_._270

9. ATP:choline phosphotransferase (rxn00751_c), EC 2.7.1.32
   ATP + Choline <=> ADP + H+ + Phosphocholine  (cytosol)
   Genes: 1624__SBML_DOTASBML_DOT__peg_._435

10. CTP:ethanolamine-phosphate cytidylyltransferase (rxn01479_c), EC 2.7.7.14
   CTP + Phosphoethanolamine <=> PPi + CDPethanolamine  (cytosol)
   Genes: 1624__SBML_DOTASBML_DOT__peg_._254

Genes: 1624__SBML_DOTASBML_DOT__peg_._270, 1624__SBML_DOTASBML_DOT__peg_._132, 1624__SBML_DOTASBML_DOT__peg_._1351, 1624__SBML_DOTASBML_DOT__peg_._1442, 1624__SBML_DOTASBML_DOT__peg_._254, 1624__SBML_DOTASBML_DOT__peg_._435, 1624__SBML_DOTASBML_DOT__peg_._1449, 1624__SBML_DOTASBML_DOT__peg_._1457, 1624__SBML_DOTASBML_DOT__peg_._1858